iXL608_Methylocystis bryophila (xinlia/GEM_iXL608): Cell Envelope Biosynthesis
Organism: Methylocystis bryophila
66 reactions and 43 genes.
The model file names no subsystems; reactions are grouped by the subsystem or pathway that their identifiers have in BiGG, VMH, KEGG or MetaCyc, so a group may be only a fragment of its pathway.

1. 3-oxoacyl-[acyl-carrier-protein] reductase (n-C4:0) (3OAR40), EC 1.1.1.100
   Acetoacetyl-ACP + H+ + NADPH -> (3R)-3-Hydroxyacyl-[acyl-carrier protein] + NADP+  (cytosol)
   Genes: DSM21852_04500 or DSM21852_22960 or DSM21852_34290

2. 3-hydroxyacyl-[acyl-carrier-protein] dehydratase (n-C4:0) (3HAD40), EC 4.2.1.58
   (3R)-3-Hydroxyacyl-[acyl-carrier protein] -> But-2-enoyl-[acyl-carrier protein] + H2O  (cytosol)
   Genes: DSM21852_10240 or DSM21852_26240

3. Enoyl-[acyl-carrier-protein] reductase (NADH) (n-C4:0) (EAR40x), EC 2.3.1.-
   But-2-enoyl-[acyl-carrier protein] + H+ + NADH -> Butyryl-ACP (n-C4:0ACP) + NAD+  (cytosol)
   Genes: DSM21852_10260 or DSM21852_40650

4. 3-oxoacyl-[acyl-carrier-protein] synthase (n-C6:0) (3OAS60), EC 2.3.1.86
   Butyryl-ACP (n-C4:0ACP) + H+ + Malonyl-[acyl-carrier protein] -> 3-Oxohexanoyl-[acyl-carrier protein] + Acyl carrier protein + CO2  (cytosol)
   Genes: DSM21852_10250 or DSM21852_15230

5. 3-oxoacyl-[acyl-carrier-protein] reductase (n-C6:0) (3OAR60), EC 1.1.1.100, 2.3.1.-, 2.3.1.85, 2.3.1.86
   3-Oxohexanoyl-[acyl-carrier protein] + H+ + NADPH -> (R)-3-Hydroxyhexanoyl-[acyl-carrier protein] + NADP+  (cytosol)
   Genes: DSM21852_04500 or DSM21852_22960 or DSM21852_34290

6. 3-hydroxyacyl-[acyl-carrier-protein] dehydratase (n-C6:0) (3HAD60), EC 2.3.1.-, 2.3.1.85, 2.3.1.86, 4.2.1.58, 4.2.1.59
   (R)-3-Hydroxyhexanoyl-[acyl-carrier protein] -> Trans-Hex-2-enoyl-[acyl-carrier protein] + H2O  (cytosol)
   Genes: DSM21852_10240 or DSM21852_26240

7. Enoyl-[acyl-carrier-protein] reductase (NADH) (n-C6:0) (EAR60x), EC 2.3.1.-
   H+ + NADH + Trans-Hex-2-enoyl-[acyl-carrier protein] -> Hexanoyl-ACP (n-C6:0ACP) + NAD+  (cytosol)
   Genes: DSM21852_10260 or DSM21852_40650

8. 3-oxoacyl-[acyl-carrier-protein] synthase (n-C8:0) (3OAS80), EC 2.3.1.86
   Hexanoyl-ACP (n-C6:0ACP) + H+ + Malonyl-[acyl-carrier protein] -> 3-Oxooctanoyl-[acyl-carrier protein] + Acyl carrier protein + CO2  (cytosol)
   Genes: DSM21852_10250 or DSM21852_15230

9. 3-oxoacyl-[acyl-carrier-protein] reductase (n-C8:0) (3OAR80), EC 1.1.1.100, 2.3.1.-, 2.3.1.85, 2.3.1.86
   3-Oxooctanoyl-[acyl-carrier protein] + H+ + NADPH -> (R)-3-Hydroxyoctanoyl-[acyl-carrier protein] + NADP+  (cytosol)
   Genes: DSM21852_04500 or DSM21852_22960 or DSM21852_34290

10. 3-hydroxyacyl-[acyl-carrier-protein] dehydratase (n-C8:0) (3HAD80), EC 2.3.1.-, 2.3.1.85, 2.3.1.86, 4.2.1.58, 4.2.1.59, 4.2.1.61
   (R)-3-Hydroxyoctanoyl-[acyl-carrier protein] -> Trans-Oct-2-enoyl-[acyl-carrier protein] + H2O  (cytosol)
   Genes: DSM21852_10240 or DSM21852_26240

11. Enoyl-[acyl-carrier-protein] reductase (NADH) (n-C8:1) (EAR80x), EC 2.3.1.-
   H+ + NADH + Trans-Oct-2-enoyl-[acyl-carrier protein] -> NAD+ + Octanoyl-ACP (n-C8:0ACP)  (cytosol)
   Genes: DSM21852_10260 or DSM21852_40650

12. 3-oxoacyl-[acyl-carrier-protein] synthase (n-C10:0) (3OAS100), EC 2.3.1.86
   Malonyl-[acyl-carrier protein] + Octanoyl-ACP (n-C8:0ACP) + H+ -> Acyl carrier protein + 3-Oxodecanoyl-[acyl-carrier protein] + CO2  (cytosol)
   Genes: DSM21852_10250 or DSM21852_15230

13. 3-oxoacyl-[acyl-carrier-protein] reductase (n-C10:0) (3OAR100), EC 1.1.1.100, 2.3.1.-, 2.3.1.85, 2.3.1.86
   3-Oxodecanoyl-[acyl-carrier protein] + NADPH + H+ -> NADP+ + (R)-3-Hydroxydecanoyl-[acyl-carrier protein]  (cytosol)
   Genes: DSM21852_04500 or DSM21852_22960 or DSM21852_34290

14. 3-hydroxyacyl-[acyl-carrier-protein] dehydratase (n-C10:0) (3HAD100), EC 2.3.1.-, 2.3.1.85, 2.3.1.86, 4.2.1.58, 4.2.1.59, 4.2.1.60, 4.2.1.61
   (R)-3-Hydroxydecanoyl-[acyl-carrier protein] -> Trans-Dec-2-enoyl-[acyl-carrier protein] + H2O  (cytosol)
   Genes: DSM21852_10240 or DSM21852_26240

15. Enoyl-[acyl-carrier-protein] reductase (NADH) (n-C10:1) (EAR100x), EC 2.3.1.-
   H+ + NADH + Trans-Dec-2-enoyl-[acyl-carrier protein] -> Decanoyl-ACP (n-C10:0ACP) + NAD+  (cytosol)
   Genes: DSM21852_10260 or DSM21852_40650

16. 3-oxoacyl-[acyl-carrier-protein] synthase (n-C12:0) (3OAS120), EC 2.3.1.86
   Decanoyl-ACP (n-C10:0ACP) + H+ + Malonyl-[acyl-carrier protein] -> 3-Oxododecanoyl-[acyl-carrier protein] + Acyl carrier protein + CO2  (cytosol)
   Genes: DSM21852_10250 or DSM21852_15230

17. 3-oxoacyl-[acyl-carrier-protein] reductase (n-C12:0) (3OAR120), EC 1.1.1.100, 2.3.1.-, 2.3.1.85, 2.3.1.86
   3-Oxododecanoyl-[acyl-carrier protein] + H+ + NADPH -> (R)-3-Hydroxydodecanoyl-[acyl-carrier protein] + NADP+  (cytosol)
   Genes: DSM21852_04500 or DSM21852_22960 or DSM21852_34290

18. 3-hydroxyacyl-[acyl-carrier-protein] dehydratase (n-C12:0) (3HAD120), EC 2.3.1.-, 2.3.1.85, 2.3.1.86, 4.2.1.58, 4.2.1.59, 4.2.1.60, 4.2.1.61
   (R)-3-Hydroxydodecanoyl-[acyl-carrier protein] -> Trans-Dodec-2-enoyl-[acyl-carrier protein] + H2O  (cytosol)
   Genes: DSM21852_10240 or DSM21852_26240

19. Enoyl-[acyl-carrier-protein] reductase (NADH) (n-C12:2) (EAR120x), EC 2.3.1.-
   H+ + NADH + Trans-Dodec-2-enoyl-[acyl-carrier protein] -> Dodecanoyl-ACP (n-C12:0ACP) + NAD+  (cytosol)
   Genes: DSM21852_10260 or DSM21852_40650

20. 3-oxoacyl-[acyl-carrier-protein] synthase (n-C14:0) (3OAS140), EC 2.3.1.86
   Dodecanoyl-ACP (n-C12:0ACP) + H+ + Malonyl-[acyl-carrier protein] -> 3-Oxotetradecanoyl-[acyl-carrier protein] + Acyl carrier protein + CO2  (cytosol)
   Genes: DSM21852_10250 or DSM21852_15230

21. 3-oxoacyl-[acyl-carrier-protein] reductase (n-C14:0) (3OAR140), EC 1.1.1.100, 2.3.1.-, 2.3.1.85, 2.3.1.86
   3-Oxotetradecanoyl-[acyl-carrier protein] + H+ + NADPH -> (R)-3-Hydroxytetradecanoyl-[acyl-carrier protein] + NADP+  (cytosol)
   Genes: DSM21852_04500 or DSM21852_22960 or DSM21852_34290

22. 3-hydroxyacyl-[acyl-carrier-protein] dehydratase (n-C14:0) (3HAD140), EC 2.3.1.-, 2.3.1.85, 2.3.1.86, 4.2.1.59, 4.2.1.61
   (R)-3-Hydroxytetradecanoyl-[acyl-carrier protein] -> Trans-Tetradec-2-enoyl-[acyl-carrier protein] + H2O  (cytosol)
   Genes: DSM21852_10240 or DSM21852_26240

23. Enoyl-[acyl-carrier-protein] reductase (NADH) (n-C14:2) (EAR140x), EC 2.3.1.-
   H+ + NADH + Trans-Tetradec-2-enoyl-[acyl-carrier protein] -> Myristoyl-ACP (n-C14:0ACP) + NAD+  (cytosol)
   Genes: DSM21852_10260 or DSM21852_40650

24. 3-oxoacyl-[acyl-carrier-protein] synthase (n-C16:0) (3OAS160), EC 2.3.1.86
   Myristoyl-ACP (n-C14:0ACP) + H+ + Malonyl-[acyl-carrier protein] -> 3-Oxohexadecanoyl-[acyl-carrier protein] + Acyl carrier protein + CO2  (cytosol)
   Genes: DSM21852_10250 or DSM21852_15230

25. 3-oxoacyl-[acyl-carrier-protein] reductase (n-C16:0) (3OAR160), EC 1.1.1.100, 2.3.1.-, 2.3.1.85, 2.3.1.86
   3-Oxohexadecanoyl-[acyl-carrier protein] + H+ + NADPH -> R-3-hydroxypalmitoyl-[acyl-carrier protein] + NADP+  (cytosol)
   Genes: DSM21852_04500 or DSM21852_22960 or DSM21852_34290

26. 3-hydroxyacyl-[acyl-carrier-protein] dehydratase (n-C16:0) (3HAD160), EC 2.3.1.-, 2.3.1.85, 2.3.1.86, 4.2.1.59, 4.2.1.61
   R-3-hydroxypalmitoyl-[acyl-carrier protein] -> Trans-Hexadec-2-enoyl-[acyl-carrier protein] + H2O  (cytosol)
   Genes: DSM21852_10240 or DSM21852_26240

27. Enoyl-[acyl-carrier-protein] reductase (NADH) (n-C16:3) (EAR160x), EC 1.3.1.9
   H+ + NADH + Trans-Hexadec-2-enoyl-[acyl-carrier protein] -> NAD+ + Palmitoyl-ACP (n-C16:0ACP)  (cytosol)
   Genes: DSM21852_10260 or DSM21852_40650

28. 3-oxoacyl-[acyl-carrier-protein] synthase (n-C18:0) (3OAS180), EC 2.3.1.41
   Palmitoyl-ACP (n-C16:0ACP) + H+ + Malonyl-[acyl-carrier protein] -> 3-Oxooctadecanoyl-[acyl-carrier protein] + Acyl carrier protein + CO2  (cytosol)
   Genes: DSM21852_10250 or DSM21852_15230

29. 3-oxoacyl-[acyl-carrier-protein] reductase (n-C18:0) (3OAR180), EC 1.1.1.100
   3-Oxooctadecanoyl-[acyl-carrier protein] + H+ + NADPH -> (R)-3-Hydroxyoctadecanoyl-[acyl-carrier protein] + NADP+  (cytosol)
   Genes: DSM21852_04500 or DSM21852_22960 or DSM21852_34290

30. 3-hydroxyacyl-[acyl-carrier-protein] dehydratase (n-C18:0) (3HAD180), EC 2.3.1.-, 4.2.1.-, 4.2.1.61
   (R)-3-Hydroxyoctadecanoyl-[acyl-carrier protein] -> Trans-octadec-2-enoyl-[acyl-carrier protein] + H2O  (cytosol)
   Genes: DSM21852_26240

31. Enoyl-[acyl-carrier-protein] reductase (NADH) (n-C18:0) (EAR180x), EC 1.3.1.9
   H+ + NADH + Trans-octadec-2-enoyl-[acyl-carrier protein] -> Octadecanoyl-ACP (n-C18:0ACP) + NAD+  (cytosol)
   Genes: DSM21852_10260 or DSM21852_40650

32. Fatty-acyl-ACP hydrolase (n-C16:0) (FA160ACPHi), EC 3.1.2.14
   H2O + Palmitoyl-ACP (n-C16:0ACP) -> Acyl carrier protein + H+ + Hexadecanoate (n-C16:0)  (cytosol)

33. Fatty-acyl-ACP hydrolase (n-C14:0) (FA140ACPHi), EC 3.1.2.14
   H2O + Myristoyl-ACP (n-C14:0ACP) -> Tetradecanoate (n-C14:0) + Acyl carrier protein + H+  (cytosol)

34. Fatty-acyl-ACP hydrolase (n-C12:0) (FA120ACPHi), EC 3.1.2.21
   Dodecanoyl-ACP (n-C12:0ACP) + H2O -> Dodecanoate (n-C12:0) + Acyl carrier protein + H+  (cytosol)

35. Enoyl-[acyl-carrier-protein] reductase (NADPH) (n-C12:0) (EAR120y), EC 2.3.1.86
   H+ + NADPH + Trans-Dodec-2-enoyl-[acyl-carrier protein] -> Dodecanoyl-ACP (n-C12:0ACP) + NADP+  (cytosol)
   Genes: DSM21852_10260 or DSM21852_40650

36. Fatty-acyl-ACP hydrolase (n-C10:0) (FA100ACPHi), EC 3.1.2.21
   Decanoyl-ACP (n-C10:0ACP) + H2O -> Decanoate (n-C10:0) + Acyl carrier protein + H+  (cytosol)

37. Enoyl-[acyl-carrier-protein] reductase (NADPH) (n-C10:0) (EAR100y), EC 2.3.1.86
   H+ + NADPH + Trans-Dec-2-enoyl-[acyl-carrier protein] -> Decanoyl-ACP (n-C10:0ACP) + NADP+  (cytosol)
   Genes: DSM21852_10260 or DSM21852_40650

38. Fatty-acyl-ACP hydrolase (n-C8:0) (FA80ACPHi), EC 3.1.2.21
   H2O + Octanoyl-ACP (n-C8:0ACP) -> Octanoate (n-C8:0) + Acyl carrier protein + H+  (cytosol)

39. Enoyl-[acyl-carrier-protein] reductase (NADPH) (n-C8:0) (EAR80y), EC 2.3.1.86
   H+ + NADPH + Trans-Oct-2-enoyl-[acyl-carrier protein] -> NADP+ + Octanoyl-ACP (n-C8:0ACP)  (cytosol)
   Genes: DSM21852_10260 or DSM21852_40650

40. Enoyl-[acyl-carrier-protein] reductase (NADPH) (n-C6:0) (EAR60y), EC 2.3.1.86
   H+ + NADPH + Trans-Hex-2-enoyl-[acyl-carrier protein] -> Hexanoyl-ACP (n-C6:0ACP) + NADP+  (cytosol)
   Genes: DSM21852_10260 or DSM21852_40650

41. Enoyl-[acyl-carrier-protein] reductase (NADPH) (n-C4:0) (EAR40y), EC 2.3.1.86
   But-2-enoyl-[acyl-carrier protein] + H+ + NADPH -> Butyryl-ACP (n-C4:0ACP) + NADP+  (cytosol)
   Genes: DSM21852_10260 or DSM21852_40650

42. D-alanine-D-alanine ligase (reversible) (ALAALAr), EC 6.3.2.4
   2 D-Alanine + ATP <-> D-Alanyl-D-alanine + ADP + H+ + Phosphate  (cytosol)
   Genes: DSM21852_30060

43. UDP-N-acetylmuramoyl-L-alanyl-D-glutamyl-meso-2,6-diaminopimeloyl-D-alanyl-D-alanine synthetase (UGMDDS), EC 6.3.2.10
   D-Alanyl-D-alanine + ATP + UDP-N-acetylmuramoyl-L-alanyl-D-gamma-glutamyl-meso-2,6-diaminopimelate -> UDP-N-acetylmuramoyl-L-alanyl-D-glutamyl-meso-2,6-diaminopimeloyl-D-alanyl-D-alanine + ADP + H+ + Phosphate  (cytosol)
   Genes: DSM21852_09200

44. Phospho-N-acetylmuramoyl-pentapeptide-transferase (meso-2,6-diaminopimelate) (PAPPT3), EC 2.7.8.13
   UDP-N-acetylmuramoyl-L-alanyl-D-glutamyl-meso-2,6-diaminopimeloyl-D-alanyl-D-alanine + Undecaprenyl phosphate -> Undecaprenyl-diphospho-N-acetylmuramoyl-L-alanyl-D-glutamyl-meso-2,6-diaminopimeloyl-D-alanyl-D-alanine + UMP  (cytosol)
   Genes: DSM21852_09210

45. UDP-N-acetylglucosamine-N-acetylmuramyl-(pentapeptide)pyrophosphoryl-undecaprenol N-acetylglucosamine transferase (UAGPT3), EC 2.4.1.227
   UDP-N-acetyl-D-glucosamine + Undecaprenyl-diphospho-N-acetylmuramoyl-L-alanyl-D-glutamyl-meso-2,6-diaminopimeloyl-D-alanyl-D-alanine -> Undecaprenyl-diphospho-N-acetylmuramoyl-(N-acetylglucosamine)-L-ala-D-glu-meso-2,6-diaminopimeloyl-D-ala-D-ala + H+ + UDP  (cytosol)
   Genes: DSM21852_09240

46. Ethanolamine ammonia-lyase (ETHAAL), EC 4.3.1.7
   Ethanolamine <-> Acetaldehyde + Ammonium  (cytosol)
   Genes: DSM21852_08210 or DSM21852_08220

47. Fatty-acid-CoA thioesterase (hexadecanoate) (FACOAE160), EC 3.1.2.2, 3.1.2.22
   Palmitoyl-CoA (n-C16:0CoA) + H2O -> Hexadecanoate (n-C16:0) + CoA + H+  (cytosol)
   Genes: DSM21852_00680 or DSM21852_04060 or DSM21852_14130 or DSM21852_18070 or DSM21852_18120

48. Glucosamine-1-phosphate N-acetyltransferase (G1PACT), EC 2.3.1.157, 2.3.1.4
   D-Glucosamine 1-phosphate + Acetyl-CoA -> N-Acetyl-D-glucosamine 1-phosphate + CoA + H+  (cytosol)
   Genes: DSM21852_06730 or DSM21852_30990

49. UDP-N-acetylglucosamine diphosphorylase (UAGDP), EC 2.7.7.23
   N-Acetyl-D-glucosamine 1-phosphate + H+ + UTP -> Diphosphate + UDP-N-acetyl-D-glucosamine  (cytosol)
   Genes: DSM21852_06730 or DSM21852_30990

50. UDP-N-acetylglucosamine 1-carboxyvinyltransferase (UAGCVT), EC 2.5.1.7
   Phosphoenolpyruvate + UDP-N-acetyl-D-glucosamine -> UDP-N-acetyl-3-O-(1-carboxyvinyl)-D-glucosamine + Phosphate  (cytosol)
   Genes: DSM21852_25840

51. UDP-N-acetylenolpyruvoylglucosamine reductase (UAPGR), EC 1.3.1.98
   H+ + NADPH + UDP-N-acetyl-3-O-(1-carboxyvinyl)-D-glucosamine -> NADP+ + UDP-N-acetylmuramate  (cytosol)
   Genes: DSM21852_09300

52. UDP-N-acetylmuramoyl-L-alanine synthetase (UAMAS), EC 6.3.2.8
   UDP-N-acetylmuramate + L-Alanine + ATP -> ADP + H+ + Phosphate + UDP-N-acetylmuramoyl-L-alanine  (cytosol)
   Genes: DSM21852_09250

53. UDP-N-acetylmuramoyl-L-alanyl-D-glutamate synthetase (UAMAGS), EC 6.3.2.9
   D-Glutamate + UDP-N-acetylmuramoyl-L-alanine + ATP -> UDP-N-acetylmuramoyl-L-alanyl-D-glutamate + ADP + H+ + Phosphate  (cytosol)
   Genes: DSM21852_09220

54. UDP-N-acetylmuramoyl-L-alanyl-D-glutamyl-meso-2,6-diaminopimelate synthetase (UAAGDS), EC 6.3.2.13
   Meso-2,6-Diaminoheptanedioate + ATP + UDP-N-acetylmuramoyl-L-alanyl-D-glutamate -> UDP-N-acetylmuramoyl-L-alanyl-D-gamma-glutamyl-meso-2,6-diaminopimelate + ADP + H+ + Phosphate  (cytosol)
   Genes: DSM21852_09190

55. Alpha-D-glucose cytidylyltransferase (G1PCTYT), EC 2.7.7.33
   D-Glucose 1-phosphate + CTP + H+ <-> CDP-glucose + Diphosphate  (cytosol)
   Genes: DSM21852_02740

56. Glucose-1-phosphate thymidylyltransferase (G1PTT), EC 2.7.7.24
   DTTP + D-Glucose 1-phosphate + H+ -> DTDPglucose + Diphosphate  (cytosol)
   Genes: DSM21852_09610

57. DTDPglucose 4,6-dehydratase (TDPGDH), EC 4.2.1.46
   DTDPglucose -> DTDP-4-dehydro-6-deoxy-D-glucose + H2O  (cytosol)
   Genes: DSM21852_09580 or DSM21852_28110

58. DTDP-4-dehydrorhamnose 3,5-epimerase (TDPDRE), EC 5.1.3.13
   DTDP-4-dehydro-6-deoxy-D-glucose -> DTDP-4-dehydro-6-deoxy-L-mannose  (cytosol)
   Genes: DSM21852_02720 or DSM21852_09590

59. DTDP-4-dehydrorhamnose reductase (TDPDRR), EC 1.1.1.133
   DTDP-4-dehydro-6-deoxy-L-mannose + H+ + NADPH -> DTDP-L-rhamnose + NADP+  (cytosol)
   Genes: DSM21852_09600

60. UTP-glucose-1-phosphate uridylyltransferase (irreversible) (GALUi), EC 2.7.7.64, 2.7.7.9
   D-Glucose 1-phosphate + H+ + UTP -> UDPglucose + Diphosphate  (cytosol)
   Genes: DSM21852_05090

61. UDPglucose 6-dehydrogenase (UDPGD), EC 1.1.1.22
   H2O + 2 NAD+ + UDPglucose -> UDP-D-glucuronate + 3 H+ + 2 NADH  (cytosol)
   Genes: DSM21852_31790

62. Glutamine-fructose-6-phosphate transaminase (GF6PTA), EC 2.6.1.16
   Beta-D-Fructose 6-phosphate + L-Glutamine -> D-Glucosamine 6-phosphate + L-Glutamate  (cytosol)
   Genes: DSM21852_06720

63. Phosphoglucosamine mutase (PGAMT), EC 5.4.2.10
   D-Glucosamine 1-phosphate <-> D-Glucosamine 6-phosphate  (cytosol)
   Genes: DSM21852_23860

64. GDP-D-mannose dehydratase (GMAND), EC 4.2.1.47
   GDP-D-mannose -> GDP-4-dehydro-6-deoxy-D-mannose + H2O  (cytosol)
   Genes: DSM21852_21260

65. Myo-inositol 1-phosphatase (MI1PP), EC 3.1.3.25
   1D-myo-Inositol 1-phosphate + H2O -> Myo-Inositol + Phosphate  (cytosol)
   Genes: DSM21852_00260 or DSM21852_13770

66. Undecaprenyl-diphosphatase (UDCPDP)
   Undecaprenyl diphosphate + H2O -> H+ + Phosphate + Undecaprenyl phosphate  (cytosol)
   Genes: DSM21852_00980 or DSM21852_38180